A KEGG organism pathway
Organism: Ehrlichia ruminantium Welgevonden (South Africa) (Prokaryotes > Bacteria > Alphaproteobacteria > Ehrlichia)
Genes are placed on KEGG's reference pathway by orthology. The organism may not use every step.

[Reaction sequence 1 (genes listed for only part of it)]
(1) GTP => Formamidopyrimidine nucleoside triphosphate. GTP + H2O <=> Formamidopyrimidine nucleoside triphosphate (R00428, EC 3.5.4.16). Catalysed by GTP cyclohydrolase IA: folE (Erum4000).
(2) Formamidopyrimidine nucleoside triphosphate => 2,5-Diaminopyrimidine nucleoside triphosphate. Formamidopyrimidine nucleoside triphosphate + H2O <=> 2,5-Diaminopyrimidine nucleoside triphosphate + Formate (R05046, EC 3.5.4.16). Catalysed by GTP cyclohydrolase IA: folE.
(3) 2,5-Diaminopyrimidine nucleoside triphosphate <=> 2,5-Diamino-6-(5'-triphosphoryl-3',4'-trihydroxy-2'-oxopentyl)-amino-4-oxopyrimidine (R05048, EC 3.5.4.16). Catalysed by GTP cyclohydrolase IA: folE.
(4) 2,5-Diamino-6-(5'-triphosphoryl-3',4'-trihydroxy-2'-oxopentyl)-amino-4-oxopyrimidine => 7,8-Dihydroneopterin 3'-triphosphate. 7,8-Dihydroneopterin 3'-triphosphate + H2O <=> 2,5-Diamino-6-(5'-triphosphoryl-3',4'-trihydroxy-2'-oxopentyl)-amino-4-oxopyrimidine (R04639, EC 3.5.4.16). Catalysed by GTP cyclohydrolase IA: folE.
(5) 7,8-Dihydroneopterin 3'-triphosphate => Dihydroneopterin phosphate. Reaction R04638. No gene is listed for this step.
(6) Dihydroneopterin phosphate => 7,8-Dihydroneopterin. Reaction R04621. No gene is listed for this step.
(7) 7,8-Dihydroneopterin => 6-(Hydroxymethyl)-7,8-dihydropterin. 7,8-Dihydroneopterin <=> Glycolaldehyde + 6-(Hydroxymethyl)-7,8-dihydropterin (R03504, EC 4.1.2.25). Catalysed by 7,8-dihydroneopterin aldolase/epimerase/oxygenase: possible_folB (Erum4080).
(8) 6-(Hydroxymethyl)-7,8-dihydropterin => 6-Hydroxymethyl-7,8-dihydropterin diphosphate. ATP + 6-(Hydroxymethyl)-7,8-dihydropterin <=> AMP + 6-Hydroxymethyl-7,8-dihydropterin diphosphate (R03503, EC 2.7.6.3). Catalysed by 2-amino-4-hydroxy-6-hydroxymethyldihydropteridine diphosphokinase: probable_folK (Erum6520).
(9) From the product of step 7: 6-(Hydroxymethyl)-7,8-dihydropterin => Dihydropteroate. 6-(Hydroxymethyl)-7,8-dihydropterin + 4-Aminobenzoate <=> Dihydropteroate + H2O (R03066, EC 2.5.1.15). Catalysed by dihydropteroate synthase: probable_folP1 (Erum6280), probable_folP2 (Erum6290).
(10) From the product of step 8: 6-Hydroxymethyl-7,8-dihydropterin diphosphate => Dihydropteroate. 6-Hydroxymethyl-7,8-dihydropterin diphosphate + 4-Aminobenzoate <=> Diphosphate + Dihydropteroate (R03067, EC 2.5.1.15). Catalysed by dihydropteroate synthase: probable_folP1, probable_folP2.
(11) Dihydropteroate => Dihydrofolate. ATP + Dihydropteroate + L-Glutamate <=> ADP + Orthophosphate + Dihydrofolate (R02237, EC 6.3.2.12, 6.3.2.17). Catalysed by dihydrofolate synthase / folylpolyglutamate synthase: probable_folC (Erum3680).
(12) Dihydrofolate <=> Tetrahydrofolate. Reaction R00936 or R00939. No gene is listed for this step.

[Further reactions]
* GTP => 2,5-Diamino-6-(5-phospho-D-ribosylamino)pyrimidin-4(3H)-one. GTP + 4 H2O <=> Formate + 2,5-Diamino-6-(5-phospho-D-ribosylamino)pyrimidin-4(3H)-one + 2 Orthophosphate (R00425, EC 3.5.4.25). Catalysed by GTP cyclohydrolase II: Erum0310.
* 7,8-Dihydroneopterin => 7,8-Dihydroxanthopterin. 7,8-Dihydroneopterin + Oxygen <=> 7,8-Dihydroxanthopterin + Formate + Glycolaldehyde (R11037, EC 1.13.11.81). Catalysed by 7,8-dihydroneopterin aldolase/epimerase/oxygenase: possible_folB.
* 7,8-Dihydroneopterin <=> 7,8-Dihydromonapterin (R11073, EC 5.1.99.8). Catalysed by 7,8-dihydroneopterin aldolase/epimerase/oxygenase: possible_folB.
* Tetrahydrofolate <=> THF-L-glutamate. ATP + Tetrahydrofolate + L-Glutamate <=> ADP + Orthophosphate + THF-L-glutamate (R00942, EC 6.3.2.17). Catalysed by dihydrofolate synthase / folylpolyglutamate synthase: probable_folC.
* THF-polyglutamate <=> THF-polyglutamate. ATP + THF-polyglutamate(n) + L-Glutamate <=> ADP + Orthophosphate + THF-polyglutamate(n+1) (R04241, EC 6.3.2.17). Catalysed by dihydrofolate synthase / folylpolyglutamate synthase: probable_folC.

The pathway described above: Folate biosynthesis - Ehrlichia ruminantium Welgevonden (South Africa)
KEGG pathway eru00790
Class: Metabolism > Metabolism of cofactors and vitamins
